One subsystem of AGORA2 Coprococcus nov ERR1022278, a genome-scale metabolic model of Coprococcus nov ERR1022278, version 2.01: 10 reactions and 5 genes.

reaction | equation | compartment | EC | gene rule | PMID
DCMP Deaminase | dCMP + H2O + H+ ⇌ dUMP + Ammonium | cytosol | 3.5.4.12 | ERR1022278.contigs.RAST.CDS.1722 | -
5-Nucleotidase (dUMP) | dUMP + H2O → Deoxyuridine + phosphate | cytosol | 3.1.3.5, 3.1.3.89 | ERR1022278.contigs.RAST.CDS.947 | -
DUTP Diphosphatase | dUTP + H2O → dUMP + H+ + Diphosphate | cytosol | 3.6.1.-, 3.6.1.23, 3.6.1.9 | ERR1022278.contigs.RAST.CDS.130 | -
5-Nucleotidase (UMP) | H2O + UMP → phosphate + Uridine | cytosol | 3.1.3.5 | ERR1022278.contigs.RAST.CDS.947 | -
Pyrimidine-Nucleoside Phosphorylase (Uracil) | phosphate + Uridine ⇌ alpha-D-Ribose 1-phosphate + uracil | cytosol | 2.4.2.2, 2.4.2.3 | ERR1022278.contigs.RAST.CDS.1863 | -
5-Nucleotidase (dCMP) | dCMP + H2O → Deoxycytidine + phosphate | cytosol | 3.1.3.5, 3.1.3.89 | ERR1022278.contigs.RAST.CDS.947 | -
Deoxycytidine Deaminase | Deoxycytidine + H2O + H+ → Deoxyuridine + Ammonium | cytosol | 3.5.4.5 | ERR1022278.contigs.RAST.CDS.2247 | -
5-Nucleotidase (CMP) | CMP + H2O → Cytidine + phosphate | cytosol | 3.1.3.5, 3.1.3.91 | ERR1022278.contigs.RAST.CDS.947 | -
Cytidine Deaminase | Cytidine + H2O + H+ → Ammonium + Uridine | cytosol | 3.5.4.5 | ERR1022278.contigs.RAST.CDS.2247 | -
5-Nucleotidase (dTMP) | dTMP + H2O → phosphate + Thymidine | cytosol | 3.1.3.35, 3.1.3.5, 3.1.3.89 | ERR1022278.contigs.RAST.CDS.947 | -

Subsystem: Pyrimidine catabolism